Cardiolipin Biosynthesis CL(14:0/i-16:0/i-16:0/i-19:0) (SMP0203729)

Organism: Homo sapiens
Category: Metabolite Pathway / Metabolic

Description
Cardiolipin (CL) is an important component of the inner mitochondrial membrane where it constitutes about 20% of the total lipid composition. It is essential for the optimal function of numerous enzymes that are involved in mitochondrial energy metabolism (Wikipedia). Cardiolipin biosynthesis occurs mainly in the mitochondria, but there also exists an alternative synthesis route for CDP-diacylglycerol that takes place in the endoplasmic reticulum. This second route may supplement this pathway. All membrane-localized enzymes are coloured dark green in the image. First, dihydroxyacetone phosphate (or glycerone phosphate) from glycolysis is used by the cytosolic enzyme glycerol-3-phosphate dehydrogenase [NAD(+)] to synthesize sn-glycerol 3-phosphate. Second, the mitochondrial outer membrane enzyme glycerol-3-phosphate acyltransferase esterifies an acyl-group to the sn-1 position of sn-glycerol 3-phosphate to form 1-acyl-sn-glycerol 3-phosphate (lysophosphatidic acid or LPA). Third, the enzyme 1-acyl-sn-glycerol-3-phosphate acyltransferase converts LPA into phosphatidic acid (PA or 1,2-diacyl-sn-glycerol 3-phosphate) by esterifying an acyl-group to the sn-2 position of the glycerol backbone. PA is then transferred to the inner mitochondrial membrane to continue cardiolipin synthesis. Fourth, magnesium-dependent phosphatidate cytidylyltransferase catalyzes the conversion of PA into CDP-diacylglycerol. Fifth, CDP-diacylglycerol--glycerol-3-phosphate 3-phosphatidyltransferase synthesizes phosphatidylglycerophosphate (PGP). Sixth, phosphatidylglycerophosphatase and protein-tyrosine phosphatase dephosphorylates PGP to form phosphatidylglycerol (PG). Last, cardiolipin synthase catalyzes the synthesis of cardiolipin by transferring a phosphatidyl group from a second CDP-diacylglycerol to PG. It requires a divalent metal cation cofactor.

Proteins
Glycerol-3-phosphate dehydrogenase [NAD(+)], cytoplasmic (GPD1, P21695); 1-Acyl-sn-glycerol-3-phosphate acyltransferase epsilon (AGPAT5, Q9NUQ2); Phosphatidate cytidylyltransferase 2 (CDS2, O95674); CDP-diacylglycerol--glycerol-3-phosphate 3-phosphatidyltransferase, mitochondrial (PGS1, Q32NB8); Phosphatidylglycerophosphatase and protein-tyrosine phosphatase 1 (PTPMT1, Q8WUK0); Cardiolipin synthase (CRLS1, Q9UJA2); Glycerol-3-phosphate acyltransferase

Genes in the diagram
GPAM

Metabolites
CDP-DG(i-16:0/i-19:0); Coenzyme A; Cytidine monophosphate; Cytidine triphosphate; Dihydroxyacetone phosphate; Glycerol 3-phosphate; Hydrogen Ion; Isohexadecanoyl-CoA; LysoPA(14:0/0:0); NAD; NADH; PG(16:0/16:0); Phosphate; Pyrophosphate; Tetradecanoyl-CoA ; Water

Reactions among these elements
1. Dihydroxyacetone phosphate + NADH => Glycerol 3-phosphate + NAD; catalyst: Glycerol-3-phosphate dehydrogenase [NAD(+)], cytoplasmic (GPD1)
2. Tetradecanoyl-CoA  + Glycerol 3-phosphate => Coenzyme A + LysoPA(14:0/0:0); catalyst: Glycerol-3-phosphate acyltransferase (GPAM), glycerol-3-phosphate acyltransferase

References
PMID 16678169, PMID 21173190, PMID 22409430, PMID 18238778, PMID 24549054, PMID 7772607, PMID 14702039, PMID 17974005